Organism: Bos taurus
Category: Metabolic

## Summary
A triglyceride (TG, triacylglycerol, TAG, or triacylglyceride) is an ester derived from glycerol and three fatty acids. Triglycerides are the main constituents of body fat in humans and other animals, as well as vegetable fat. They are also present in the blood to enable the bidirectional transference of adipose fat and blood glucose from the liver, and are a major component of human skin oils (Wikipedia). De novo biosynthesis of triglycerides is also known as the phosphatidic acid pathway, and it is mainly associated with the liver and adipose tissue. All membrane-localized enzymes are coloured dark green in the image. First, dihydroxyacetone phosphate (or glycerone phosphate) from glycolysis is used by the cytosolic enzyme glycerol-3-phosphate dehydrogenase [NAD(+)] to synthesize sn-glycerol 3-phosphate. Second, the mitochondrial outer membrane enzyme glycerol-3-phosphate acyltransferase esterifies an acyl-group to the sn-1 position of sn-glycerol 3-phosphate to form 1-acyl-sn-glycerol 3-phosphate (lysophosphatidic acid or LPA). The next three steps are localized to the endoplasmic reticulum membrane. The enzyme 1-acyl-sn-glycerol-3-phosphate acyltransferase converts LPA into phosphatidic acid (1,2-diacyl-sn-glycerol 3-phosphate) by esterifying an acyl-group to the sn-2 position of the glycerol backbone. Next, magnesium-dependent phosphatidate phosphatase catalyzes the conversion of phosphatidic acid into diacylglycerol. Last, the enzyme diacylglycerol O-acyltransferase synthesizes triacylglycerol from diacylglycerol and a fatty acyl-CoA.

## Reactions and transport
1. NADH + Dihydroxyacetone phosphate + Hydrogen Ion => NAD + Glycerol 3-phosphate; catalyst: Glycerol-3-phosphate dehydrogenase [NAD(+)], cytoplasmic (GPD1)
2. Docosanoyl-CoA + Glycerol 3-phosphate => Coenzyme A + LPA(22:0/0:0); catalyst: Dihydroxyacetone phosphate acyltransferase (GNPAT)
3. Transport: LPA(22:0/0:0) [Mitochondrial Outer Membrane] => LPA(22:0/0:0) [Endoplasmic Reticulum Membrane]
4. Docosanoyl-CoA + LPA(22:0/0:0) => Coenzyme A + PA(22:0/22:0); catalyst: 1-acyl-sn-glycerol-3-phosphate acyltransferase alpha (AGPAT1)
5. PA(22:0/22:0) + Water => DG(22:0/22:0/0:0) + Phosphate; catalyst: Lipin 1 (LPIN1)
6. Heptadecanoyl-CoA + DG(22:0/22:0/0:0) => Coenzyme A + TG(22:0/22:0/17:0); catalyst: Diacylglycerol O-acyltransferase 1 (DGAT1)

## Linked pathways
Glycolysis via Dihydroxyacetone phosphate

## Proteins
Glycerol-3-phosphate dehydrogenase [NAD(+)], cytoplasmic (GPD1, Q5EA88); Dihydroxyacetone phosphate acyltransferase (GNPAT, A4IF87); Lipin 1 (LPIN1, E1BPE8); Diacylglycerol O-acyltransferase 1 (DGAT1, Q8MK44); 1-acyl-sn-glycerol-3-phosphate acyltransferase alpha (AGPAT1, Q95JH2)

## Metabolites
Coenzyme A; DG(22:0/22:0/0:0); Dihydroxyacetone phosphate; Docosanoyl-CoA; Glycerol 3-phosphate; Heptadecanoyl-CoA; Hydrogen Ion; LPA(22:0/0:0); NAD; NADH; PA(22:0/22:0); Phosphate; TG(22:0/22:0/17:0); Water

Pathway: De Novo Triacylglycerol Biosynthesis TG(22:0/22:0/17:0) (SMP0108438, PW109480)